BC02_66 (blhansen/GEM_method_review): Exchange and demand reactions
Organism: an organism or community that the file does not name
29 reactions.

Boundary reactions, nucleus, leaves the system: 4-oxo-retinoic acid.
Boundary reactions, cytoplasm, leaves the system: L-cystine; folic acid.
Boundary reactions, extracellular space, both ways: ADP-D-ribose(2-); ATP(4-); beta-carotene; (4Z,7Z,10Z,13Z,16Z,19Z)-docosahexaenoate; diglyceride; (4Z,7Z,10Z,13Z,16Z)-docosa-4,7,10,13,16-pentaenoic acid; palmitoleate; monoglyceride; superoxide; phosphatidylethanolamine; phosphatidyl-L-serine(1-); fatty acid anion; sphinganine 1-phosphate(1-); 7,9-dihydro-1H-purine-2,6,8(3H)-trione; UTP(4-); calciol; 7,8-dihydroneopterin 3'-triphosphate(4-); hydrosulfide; 7,8-dihydroneopterin; uroporphyrinogen I(8-); coproporphyrinogen I(4-); glycolithocholate; O-butanoylcarnitine; S-sulfo-L-cysteine; 5-amino-1-(5-phospho-D-ribosyl)imidazole-4-carboxamide(2-); deoxy-fluvastatin-dinor.